1655.52 (emmamglass/PATHGENN): Amino sugar and nucleotide sugar metabolism
Organism: Actinomyces naeslundii
17 reactions and 26 genes.
The model file names no subsystems; reactions are grouped by the subsystem or pathway that their identifiers have in BiGG, VMH, KEGG or MetaCyc, so a group may be only a fragment of its pathway.
Identifiers like avc:NCTC10951_01754 are KEGG genes, often of other species, which seem to stand in for this genome's matching genes.

reaction | equation | compartment | EC | gene rule | PMID
chitobiose N-acetylglucosaminohydrolase | Chitobiose + H2O ⇌ 2 N-Acetyl-beta-D-glucosamine | cytosol | 3.2.1.52 | avc:NCTC10951_01754 or gdj:Gdia_1396 or ane:AN27039_0521 or aaxa:NCTC10138_00181 or hmu:Hmuk_1505 | -
Protein-N(pai)-phosphohistidine:sugar N(pai)-phosphotransferase | N-Acetyl-beta-D-glucosamine + Protein N-pros-phosphohistidine ⇌ N-Acetyl-D-glucosamine 6-phosphate + Protein histidine | cytosol | 2.7.1.69 | aos:AXE84_08805 or ane:AN27039_2057 or ane:AN27039_2063 or ane:AN27039_2066 | -
N-Acetyl-D-glucosamine 6-phosphate 2-epimerase | N-Acetyl-D-glucosamine 6-phosphate ⇌ N-Acetylmannosamine 6-phosphate | cytosol | 5.1.3.9 | ane:AN27039_3163 or ane:AN27039_3162 | -
N-Acetyl-D-glucosamine-6-phosphate amidohydrolase | H2O + N-Acetyl-D-glucosamine 6-phosphate ⇌ Acetate + D-Glucosamine phosphate | cytosol | 3.5.1.25 | ane:AN27039_0124 | -
D-Glucosamine-6-Phosphate Aminohydrolase (Ketol Isomerizing) | D-Glucosamine phosphate + H2O ⇌ 6-O-phosphonato-beta-D-fructofuranose + NH3 | cytosol | 3.5.99.6 | ane:AN27039_3157 | -
Phosphoglucosamine Mutase | D-Glucosamine phosphate ⇌ D-Glucosamine1-phosphate | cytosol | 5.4.2.10 | ane:AN27039_0272 | -
Glucosamine-1-Phosphate N-Acetyltransferase | D-Glucosamine1-phosphate + Acetyl-CoA → CoA + H+ + N-Acetyl-D-glucosamine1-phosphate | cytosol | 2.3.1.157 | ane:AN27039_1411 | -
Udp-N-Acetylglucosamine Diphosphorylase | N-Acetyl-D-glucosamine1-phosphate + UTP ⇌ PPi + UDP-N-acetylglucosamine | cytosol | 2.7.7.23 | ane:AN27039_1411 | -
Udp-N-Acetylglucosamine Hydro-Lyase (Inverting; Udp-2-Acetamido-2,6-Dideoxy-Beta-L-Arabino-Hexos-4-Ulose-Forming) | UDP-N-acetylglucosamine → UDP-2-acetamido-2,6-dideoxy-beta-L-arabino-4-hexulose + H2O | cytosol | 4.2.1.115 | hmu:Hmuk_1471 | -
UDP-N-acetyl-D-glucosamine 2-epimerase | UDP-N-acetylglucosamine ⇌ UDP-N-acetyl-D-mannosamine | cytosol | 5.1.3.14 | ane:AN27039_2323 or ane:AN27039_2322 | -
UDP-N-acetyl-D-mannosamine:NAD+ 1-oxidoreductase | H2O + 2 NAD + UDP-N-acetyl-D-mannosamine ⇌ UDP-N-acetyl-D-mannosaminouronate + 2 NADH + 3 H+ | cytosol | 1.1.1.-, 1.1.1.336 | ane:AN27039_3220 | -
Phosphoenolpyruvate:Udp-N-Acetyl-D-Glucosamine 1-Carboxyvinyl-Transferase | UDP-N-acetylglucosamine + Phosphoenolpyruvate → UDP-N-acetylglucosamine enolpyruvate + Phosphate | cytosol | 2.5.1.7 | aez:C3E78_09420 or nbe:Back2_03000 or aos:AXE84_00230 | -
UDP-N-acetylmuramate:NADP+ oxidoreductase | NADP + UDP-MurNAc ⇌ NADPH + H+ + UDP-N-acetylglucosamine enolpyruvate | cytosol | 1.1.1.158, 1.3.1.98 | ane:AN27039_0355 | -
UDP-N-acetylmuramate:NADP+ oxidoreductase | UDP-MurNAc + NAD ⇌ NADH + H+ + UDP-N-acetylglucosamine enolpyruvate | cytosol | 1.1.1.158, 1.3.1.98 | ane:AN27039_0355 | -
UDP-N-acetyl-D-glucosamine:NAD+ 6-oxidoreductase | H2O + 2 NAD + UDP-N-acetylglucosamine ⇌ UDP-N-acetyl-D-glucosaminouronate + 2 NADH + 3 H+ | cytosol | 1.1.1.136 | ard:AXF14_01665 | -
Protein-N(pai)-phosphohistidine:sugar N(pai)-phosphotransferase | N-Acetylmuramate + Protein N-pros-phosphohistidine ⇌ 2-acetamido-3-O-[(1R)-1-carboxylatoethyl]-2-deoxy-6-O-phosphonato-beta-D-glucopyranose + Protein histidine | cytosol | 2.7.1.69 | ane:AN27039_2062 | -
rxn07474 | UDP-L-Ara4O + L-Glutamate ⇌ UDP-L-Ara4N + 2-Oxoglutarate | cytosol | 2.6.1.87, 2.6.1.92 | drg:H9K76_17350 | -